A KEGG organism pathway
Organism: Methanonatronarchaeum sp. AMET6-2 (Prokaryotes > Archaea > Methanobacteriota > Methanonatronarchaeum)
Projected from a reference pathway through KEGG orthologs, so not all of it need apply to this organism.

## Reaction sequence 1
1. D-Fructose 6-phosphate <=> D-Mannose 6-phosphate. D-Mannose 6-phosphate <=> D-Fructose 6-phosphate (R00772, EC 5.3.1.8). Catalysed by glucose/mannose-6-phosphate isomerase: MU439_04035.
2. D-Mannose 6-phosphate <=> D-Mannose 1-phosphate (R01818, EC 5.4.2.8). Catalysed by phosphomannomutase / phosphoglucomutase: glmM (MU439_01530).
3. D-Mannose 1-phosphate => GDP-mannose. GTP + D-Mannose 1-phosphate <=> Diphosphate + GDP-mannose (R00885, EC 2.7.7.13). Catalysed by mannose-1-phosphate guanylyltransferase: MU439_01535.

## Further reactions
  D-Fructose 1,6-bisphosphate => D-Fructose 6-phosphate. D-Fructose 1,6-bisphosphate + H2O <=> D-Fructose 6-phosphate + Orthophosphate (R00762, EC 3.1.3.11). Catalysed by fructose 1,6-bisphosphate aldolase/phosphatase: MU439_01050.
  D-Fructose 1,6-bisphosphate <=> D-Glyceraldehyde 3-phosphate. D-Fructose 1,6-bisphosphate <=> Glycerone phosphate + D-Glyceraldehyde 3-phosphate (R01068, EC 4.1.2.13). Catalysed by fructose 1,6-bisphosphate aldolase/phosphatase: MU439_01050; fructose-bisphosphate aldolase / 2-amino-3,7-dideoxy-D-threo-hept-6-ulosonate synthase: MU439_07195.
  D-Glyceraldehyde 3-phosphate <=> Glycerone phosphate (R01015, EC 5.3.1.1). Catalysed by triosephosphate isomerase (TIM): tpiA (MU439_01850).
  D-Fructose 1-phosphate <=> Glycerone phosphate + D-Glyceraldehyde (R02568, EC 4.1.2.13). Catalysed by fructose 1,6-bisphosphate aldolase/phosphatase: MU439_01050; fructose-bisphosphate aldolase / 2-amino-3,7-dideoxy-D-threo-hept-6-ulosonate synthase: MU439_07195.
  L-Fuculose 1-phosphate => (S)-Lactaldehyde + Glycerone phosphate. L-Fuculose 1-phosphate <=> Glycerone phosphate + (S)-Lactaldehyde (R02262, EC 4.1.2.17). Catalysed by L-fuculose-phosphate aldolase: MU439_00750.

The pathway described above: Fructose and mannose metabolism - Methanonatronarchaeum sp. AMET6-2
KEGG pathway meam00051
Class: Metabolism > Carbohydrate metabolism

## Modules complete in this genome
  GDP-Man biosynthesis, Fru-6P => GDP-Man (M01000)
